One subsystem of Gallimonas_sp944367465_corn_gapFilled_adapted (ParkinsonLab/Chicken_microbiome), a genome-scale metabolic model of an organism or community that the file does not name: 3 reactions.

- 2-Oxoglutarate + L-Leucine ⇌ L-Glutamate + 4MOP in the cytosol. L-Leucine:2-oxoglutarate aminotransferase (EC 2.6.1.6, 2.6.1.42), no gene assigned.
- 2-Oxoglutarate + L-Valine ⇌ L-Glutamate + 3-Methyl-2-oxobutanoate in the cytosol. L-Valine:2-oxoglutarate aminotransferase (EC 2.6.1.6, 2.6.1.42), no gene assigned.
- 2-Oxoglutarate + L-Isoleucine ⇌ L-Glutamate + 3MOP in the cytosol. L-Isoleucine:2-oxoglutarate aminotransferase (EC 2.6.1.6, 2.6.1.42), no gene assigned.

Subsystem: L-alanine biosynthesis I